Organism: Mus musculus
Category: Metabolic
Propagated by homology from PW017280

Summary:
A triglyceride (TG, triacylglycerol, TAG, or triacylglyceride) is an ester derived from glycerol and three fatty acids. Triglycerides are the main constituents of body fat in humans and other animals, as well as vegetable fat. They are also present in the blood to enable the bidirectional transference of adipose fat and blood glucose from the liver, and are a major component of human skin oils (Wikipedia). De novo biosynthesis of triglycerides is also known as the phosphatidic acid pathway, and it is mainly associated with the liver and adipose tissue. All membrane-localized enzymes are coloured dark green in the image. First, dihydroxyacetone phosphate (or glycerone phosphate) from glycolysis is used by the cytosolic enzyme glycerol-3-phosphate dehydrogenase [NAD(+)] to synthesize sn-glycerol 3-phosphate. Second, the mitochondrial outer membrane enzyme glycerol-3-phosphate acyltransferase esterifies an acyl-group to the sn-1 position of sn-glycerol 3-phosphate to form 1-acyl-sn-glycerol 3-phosphate (lysophosphatidic acid or LPA). The next three steps are localized to the endoplasmic reticulum membrane. The enzyme 1-acyl-sn-glycerol-3-phosphate acyltransferase converts LPA into phosphatidic acid (1,2-diacyl-sn-glycerol 3-phosphate) by esterifying an acyl-group to the sn-2 position of the glycerol backbone. Next, magnesium-dependent phosphatidate phosphatase catalyzes the conversion of phosphatidic acid into diacylglycerol. Last, the enzyme diacylglycerol O-acyltransferase synthesizes triacylglycerol from diacylglycerol and a fatty acyl-CoA.

Proteins:
Diacylglycerol O-acyltransferase 1 (Dgat1, Q9Z2A7); Glycerol-3-phosphate acyltransferase 1, mitochondrial (Gpam, Q61586); Phosphatidate phosphatase LPIN1 (Lpin1, Q91ZP3); 1-acyl-sn-glycerol-3-phosphate acyltransferase beta (Agpat2, Q8K3K7); Glycerol-3-phosphate dehydrogenase [NAD(+)], cytoplasmic (Gpd1, P13707)

Metabolites:
Coenzyme A; DG(14:0/14:1(9Z)/0:0); Dihydroxyacetone phosphate; Glycerol 3-phosphate; Hydrogen Ion; LPA(14:0/0:0); Myristoleoyl-CoA; NAD; NADH; PA(14:0/14:1(9Z)); Phosphate; Stearidonoyl-CoA; TG(14:0/14:1(9Z)/18:4(6Z,9Z,12Z,15Z)); Tetradecanoyl-CoA; Water

Reactions:
1. NADH + Dihydroxyacetone phosphate + Hydrogen Ion => NAD + Glycerol 3-phosphate; catalysed by Glycerol-3-phosphate dehydrogenase [NAD(+)], cytoplasmic (Gpd1)
2. Tetradecanoyl-CoA + Glycerol 3-phosphate => Coenzyme A + LPA(14:0/0:0); catalysed by Glycerol-3-phosphate acyltransferase 1, mitochondrial (Gpam)
3. Transport: LPA(14:0/0:0) [Mitochondrial Outer Membrane] => LPA(14:0/0:0) [Endoplasmic Reticulum Membrane]
4. LPA(14:0/0:0) + Myristoleoyl-CoA => Coenzyme A + PA(14:0/14:1(9Z)); catalysed by 1-acyl-sn-glycerol-3-phosphate acyltransferase beta (Agpat2)
5. PA(14:0/14:1(9Z)) + Water => DG(14:0/14:1(9Z)/0:0) + Phosphate; catalysed by Phosphatidate phosphatase LPIN1 (Lpin1)
6. DG(14:0/14:1(9Z)/0:0) + Stearidonoyl-CoA => Coenzyme A + TG(14:0/14:1(9Z)/18:4(6Z,9Z,12Z,15Z)); catalysed by Diacylglycerol O-acyltransferase 1 (Dgat1)

Linked pathways:
Glycolysis via Dihydroxyacetone phosphate

References:
PMID 8944226

Pathway: De Novo Triacylglycerol Biosynthesis TG(14:0/14:1(9Z)/18:4(6Z,9Z,12Z,15Z)) (SMP0063939, PW064949)